Pathway: Degradation of aromatic compounds - Staphylococcus aureus subsp. aureus JKD6008 (MRSA/VISA)
KEGG pathway suk01220
Organism: Staphylococcus aureus subsp. aureus JKD6008 (MRSA/VISA) (Prokaryotes > Bacteria > Bacilli > Staphylococcus)
Genes are placed on KEGG's reference pathway by orthology. The organism may not use every step.
Class: Pathway map

Reactions:
  Catechol => 2-Hydroxymuconate semialdehyde. Catechol + Oxygen <=> 2-Hydroxymuconate semialdehyde (R00816, EC 1.13.11.2). Catalysed by catechol 2,3-dioxygenase: SAA6008_01148, SAA6008_02560.
  2-Hydroxymuconate <=> gamma-Oxalocrotonate (R03966, EC 5.3.2.6). Catalysed by 4-oxalocrotonate tautomerase: SAA6008_01328.
  Acetaldehyde => Acetyl-CoA. Acetaldehyde + CoA + NAD+ <=> Acetyl-CoA + NADH + H+ (R00228, EC 1.2.1.10). Catalysed by acetaldehyde dehydrogenase / alcohol dehydrogenase: adhE (SAA6008_00126).
  4-Methylcatechol => 2-Hydroxy-5-methyl-cis,cis-muconic semialdehyde. 4-Methylcatechol + Oxygen <=> 2-Hydroxy-5-methyl-cis,cis-muconic semialdehyde (R05295, EC 1.13.11.2). Catalysed by catechol 2,3-dioxygenase: SAA6008_01148, SAA6008_02560.
  2-Hydroxy-5-methyl-cis,cis-muconate <=> 2-Oxo-5-methyl-cis-muconate (R05389, EC 5.3.2.6). Catalysed by 4-oxalocrotonate tautomerase: SAA6008_01328.
  2,3-Dihydroxytoluene => 2-Hydroxy-6-keto-2,4-heptadienoate. 2,3-Dihydroxytoluene + Oxygen <=> 2-Hydroxy-6-keto-2,4-heptadienoate (R04089, EC 1.13.11.2). Catalysed by catechol 2,3-dioxygenase: SAA6008_01148, SAA6008_02560.
  3-Vinylcatechol => 2-Hydroxy-6-oxoocta-2,4,7-trienoate. 3-Vinylcatechol + Oxygen <=> 2-Hydroxy-6-oxoocta-2,4,7-trienoate (R05404, EC 1.13.11.2). Catalysed by catechol 2,3-dioxygenase: SAA6008_01148, SAA6008_02560.
  1-Hydroxymethylnaphthalene => 1-Naphthaldehyde. 1-Hydroxymethylnaphthalene + NAD+ <=> 1-Naphthaldehyde + NADH + H+ (R06917, EC 1.1.1.1). Catalysed by acetaldehyde dehydrogenase / alcohol dehydrogenase: adhE; alcohol dehydrogenase, propanol-preferring: SAA6008_00623.
  (2-Naphthyl)methanol => 2-Naphthaldehyde. (2-Naphthyl)methanol + NAD+ <=> 2-Naphthaldehyde + NADH + H+ (R06927, EC 1.1.1.1). Catalysed by acetaldehyde dehydrogenase / alcohol dehydrogenase: adhE; alcohol dehydrogenase, propanol-preferring: SAA6008_00623.
